Tryptophan metabolism in Pediococcus damnosus
Subsystem of KBase model GCF_001611135.1, a genome-scale metabolic model of Pediococcus damnosus. It holds 3 reactions.
The model file names no subsystems; reactions are grouped by the subsystem or pathway that their identifiers have in BiGG, VMH, KEGG or MetaCyc, so a group may be only a fragment of its pathway.

1. L-Kynurenine hydrolase, EC 3.7.1.3
   L-Alanine + H+ + Anthranilate => H2O + L-Kynurenine  (cytosol)

2. N-Formyl-L-kynurenine amidohydrolase, EC 3.5.1.9
   Formate + H+ + L-Kynurenine => H2O + N-Formylkynurenine  (cytosol)

3. L-tryptophan:oxygen 2,3-oxidoreductase (decyclizing), EC 1.13.11.11, 1.13.11.52
   N-Formylkynurenine => O2 + L-Tryptophan  (cytosol)